Lysine degradation in Pectobacterium carotovorum
Subsystem of 554.0 (lanl/friendlyNets), a genome-scale metabolic model of Pectobacterium carotovorum. It holds 3 reactions and 3 genes.
The model file names no subsystems; reactions are grouped by the subsystem or pathway that their identifiers have in BiGG, VMH, KEGG or MetaCyc, so a group may be only a fragment of its pathway.

reaction | equation | compartment | EC | gene rule | PMID
L-Lysine 2,3-aminomutase | L-Lysine ⇌ L-beta-Lysine | cytosol | 5.4.3.2 | WP_205947474.1 | -
Butanoyl-CoA:acetoacetate CoA-transferase | Acetoacetate + Butyryl-CoA ⇌ Butyrate + Acetoacetyl-CoA | cytosol | 2.8.3.9 | WP_014700757.1 or WP_205946917.1 | -
6-Amino-2-oxohexanoate cyclation | 2-Oxo-6-aminocaproate → delta1-Piperideine-2-carboxylate + H2O + H+ | cytosol | - | - | -